Organism: Mus musculus
Category: Metabolic

Summary:
A triglyceride (TG, triacylglycerol, TAG, or triacylglyceride) is an ester derived from glycerol and three fatty acids. Triglycerides are the main constituents of body fat in humans and other animals, as well as vegetable fat. They are also present in the blood to enable the bidirectional transference of adipose fat and blood glucose from the liver, and are a major component of human skin oils (Wikipedia). De novo biosynthesis of triglycerides is also known as the phosphatidic acid pathway, and it is mainly associated with the liver and adipose tissue. All membrane-localized enzymes are coloured dark green in the image. First, dihydroxyacetone phosphate (or glycerone phosphate) from glycolysis is used by the cytosolic enzyme glycerol-3-phosphate dehydrogenase [NAD(+)] to synthesize sn-glycerol 3-phosphate. Second, the mitochondrial outer membrane enzyme glycerol-3-phosphate acyltransferase esterifies an acyl-group to the sn-1 position of sn-glycerol 3-phosphate to form 1-acyl-sn-glycerol 3-phosphate (lysophosphatidic acid or LPA). The next three steps are localized to the endoplasmic reticulum membrane. The enzyme 1-acyl-sn-glycerol-3-phosphate acyltransferase converts LPA into phosphatidic acid (1,2-diacyl-sn-glycerol 3-phosphate) by esterifying an acyl-group to the sn-2 position of the glycerol backbone. Next, magnesium-dependent phosphatidate phosphatase catalyzes the conversion of phosphatidic acid into diacylglycerol. Last, the enzyme diacylglycerol O-acyltransferase synthesizes triacylglycerol from diacylglycerol and a fatty acyl-CoA.

Proteins:
Diacylglycerol O-acyltransferase 1 (Dgat1, Q9Z2A7); Glycerol-3-phosphate acyltransferase 1, mitochondrial (Gpam, Q61586); Phosphatidate phosphatase LPIN1 (Lpin1, Q91ZP3); 1-acyl-sn-glycerol-3-phosphate acyltransferase beta (Agpat2, Q8K3K7); Glycerol-3-phosphate dehydrogenase [NAD(+)], cytoplasmic (Gpd1, P13707)

Metabolites:
Coenzyme A; DG(18:1(9Z)/18:4(6Z,9Z,12Z,15Z)/0:0); Dihydroxyacetone phosphate; Glycerol 3-phosphate; Hydrogen Ion; LPA(18:1(9Z)/0:0); NAD; NADH; Nervonoyl-CoA; Oleoyl-CoA; PA(18:1(9Z)/18:4(6Z,9Z,12Z,15Z)); Phosphate; Stearidonoyl-CoA; TG(18:1(9Z)/18:4(6Z,9Z,12Z,15Z)/24:1(15Z)); Water

Reactions and transport:
1. NADH + Dihydroxyacetone phosphate + Hydrogen Ion => NAD + Glycerol 3-phosphate; catalysed by Glycerol-3-phosphate dehydrogenase [NAD(+)], cytoplasmic (Gpd1)
2. Oleoyl-CoA + Glycerol 3-phosphate => Coenzyme A + LPA(18:1(9Z)/0:0); catalysed by Glycerol-3-phosphate acyltransferase 1, mitochondrial (Gpam)
3. Transport: LPA(18:1(9Z)/0:0) [Mitochondrial Outer Membrane] => LPA(18:1(9Z)/0:0) [Endoplasmic Reticulum Membrane]
4. LPA(18:1(9Z)/0:0) + Stearidonoyl-CoA => Coenzyme A + PA(18:1(9Z)/18:4(6Z,9Z,12Z,15Z)); catalysed by 1-acyl-sn-glycerol-3-phosphate acyltransferase beta (Agpat2)
5. Water + PA(18:1(9Z)/18:4(6Z,9Z,12Z,15Z)) => DG(18:1(9Z)/18:4(6Z,9Z,12Z,15Z)/0:0) + Phosphate; catalysed by Phosphatidate phosphatase LPIN1 (Lpin1)
6. Nervonoyl-CoA + DG(18:1(9Z)/18:4(6Z,9Z,12Z,15Z)/0:0) => Coenzyme A + TG(18:1(9Z)/18:4(6Z,9Z,12Z,15Z)/24:1(15Z)); catalysed by Diacylglycerol O-acyltransferase 1 (Dgat1)

Linked pathways:
Glycolysis via Dihydroxyacetone phosphate

Pathway: De Novo Triacylglycerol Biosynthesis TG(18:1(9Z)/18:4(6Z,9Z,12Z,15Z)/24:1(15Z)) (SMP0066472, PW067482)